One subsystem of blankName (saracardoso/Metabolic_Models), a genome-scale metabolic model of Homo sapiens: 10 reactions and 8 genes.

1. MAR01573, EC 2.3.3.10
   acetoacetyl-CoA + acetyl-CoA + H2O → CoA + H+ + HMG-CoA  (mitochondria)
   Genes: HMGCS2
   Evidence: PMID 11479731, 11087424, 11108725, 1358203, 7893153

2. MAR06901, EC 2.5.1.91
   farnesyl-PP + 7 isopentenyl-pPP → all-trans-decaprenyl-diphosphate + 7 PPi  (cytosol)
   Genes: PDSS1 or PDSS2

3. MAR06903, EC 2.5.1.39
   4-hydroxybenzoate + all-trans-decaprenyl-diphosphate → 3-decaprenyl-4-hydroxybenzoate + PPi  (mitochondria)
   Genes: COQ2

4. MAR06904, EC 1.14.13.-
   3-decaprenyl-4-hydroxybenzoate + H+ + NADPH + O2 → 3,4-dihydroxy-5-all-trans-decaprenylbenzoate + H2O + NADP+  (mitochondria)
   Genes: COQ6

5. MAR06905, EC 2.1.1.114
   3,4-dihydroxy-5-all-trans-decaprenylbenzoate + SAM → 3-methoxy-4-hydroxy-5-all-trans-decaprenylbenzoate + H+ + SAH  (mitochondria)
   Genes: COQ3

6. MAR06906, EC 4.1.1.-
   3-methoxy-4-hydroxy-5-all-trans-decaprenylbenzoate + H+ → 2-methoxy-6-(all-trans-decaprenyl)phenol + CO2  (mitochondria)

7. MAR06907, EC 1.14.13.-
   2-methoxy-6-(all-trans-decaprenyl)phenol + H+ + NADPH + O2 → 2-methoxy-6-all trans-decaprenyl-2-methoxy-1,4-benzoquinol + H2O + NADP+  (mitochondria)
   Genes: COQ6

8. MAR06908, EC 2.1.1.201
   2-methoxy-6-all trans-decaprenyl-2-methoxy-1,4-benzoquinol + SAM → 6-methoxy-3-methyl-2-all-trans-decaprenyl-1,4-benzoquinol + H+ + SAH  (mitochondria)
   Genes: COQ5

9. MAR06909, EC 1.14.-.-
   6-methoxy-3-methyl-2-all-trans-decaprenyl-1,4-benzoquinol + H+ + NADPH + O2 → 3-demethylubiquinol-10 + H2O + NADP+  (mitochondria)
   Genes: COQ7

10. MAR06910, EC 2.1.1.64
   3-demethylubiquinol-10 + SAM → H+ + SAH + ubiquinol  (mitochondria)
   Genes: COQ3

Genes: HMGCS2, PDSS1, PDSS2, COQ2, COQ6, COQ3, COQ5, COQ7

Subsystem: Terpenoid backbone biosynthesis